Reduced_model_CF_ZeLa_P4_Bio145 (LewisLabUCSD/iCHO3K): EXCHANGE/DEMAND/SINK
Organism: an organism or community that the file does not name
83 reactions and 33 genes.

- atp c10h12n5o13p3 [cytosol] + h2o [cytosol] + stearidonyl coenzyme a [cytosol] <=> H+ [cytosol] + phosphate [cytosol] + adp c10h12n5o10p2 [cytosol] + stearidonyl coenzyme a [peroxisome]. fatty acid intracellular transport, encoded by Abcd1.
- trans-2-methylbut-2-enoyl-coa [mitochondrion] <=> trans-2-methylbut-2-enoyl-coa [cytosol]. transport of 2-methylcrotonoyl-CoA into cytosol, encoded by Dbi.
- l-carnitine + trans-2-methylbut-2-enoyl-coa <=> CoA + tiglyl carnitine; (e)-2-methylbut-2-enoyl carnitin in the cytosol. production of tiglylcarnitine, encoded by Cpt1c or Cpt1a or Cpt1b.
- tiglyl carnitine; (e)-2-methylbut-2-enoyl carnitin [cytosol] => tiglyl carnitine; (e)-2-methylbut-2-enoyl carnitin [extracellular space]. transport of tiglyl carnitine into the extra cellular fluid, no gene assigned.
- (r)-3-hydroxybutanoyl-coa(4-) [mitochondrion] <=> (r)-3-hydroxybutanoyl-coa(4-) [cytosol]. transport of (R)-3-hydroxybutanoyl-CoA into cytosol, encoded by Dbi.
- l-carnitine + (r)-3-hydroxybutanoyl-coa(4-) <=> CoA + 3-hydroxy butyryl carnitine in the cytosol. production of 3-hydroxybytyryl carnitinec, encoded by Cpt1c or Cpt1a or Cpt1b.
- 3-hydroxy butyryl carnitine [cytosol] => 3-hydroxy butyryl carnitine [extracellular space]. transport of 3-hydroxy butyryl carnitine into extra cellular space, no gene assigned.
- l-carnitine + adipoyl-coa; 5-carboxypentanoyl-coa <=> CoA + adipoyl carnitine; 5-carboxypentanoyl carnitine in the peroxisome. production of adipoyl carnitine, encoded by Crot.
- adipoyl carnitine; 5-carboxypentanoyl carnitine [peroxisome] <=> adipoyl carnitine; 5-carboxypentanoyl carnitine [cytosol]. transport of adipoyl carnitine into cytosol, encoded by Slc25a20.
- l-carnitine + adipoyl-coa; 5-carboxypentanoyl-coa <=> CoA + adipoyl carnitine; 5-carboxypentanoyl carnitine in the cytosol. production of adipoylcarnitine, encoded by Cpt1c or Cpt1a or Cpt1b.
- h2o + adipoyl-coa; 5-carboxypentanoyl-coa => H+ + CoA + adipic acid; hexane-1,6-dioic acid in the peroxisome. thioesterification of adipoyl coA for release into cytosol, encoded by LOC100761464.
- adipic acid; hexane-1,6-dioic acid [peroxisome] <=> adipic acid; hexane-1,6-dioic acid [cytosol]. transport into cytosol (diffusion), no gene assigned.
- atp c10h12n5o13p3 + CoA + adipic acid; hexane-1,6-dioic acid => amp c10h12n5o7p + diphosphate + adipoyl-coa; 5-carboxypentanoyl-coa in the cytosol. activation of adipic acid for formation of adipoyl carnitine, no gene assigned.
- l-argininium(1+) [cytosol] + H+ [extracellular space] + l-alanine [extracellular space] => H+ [cytosol] + l-alanine [cytosol] + l-argininium(1+) [extracellular space]. transport of Alanine by y+LAT1 or y+LAT2 with co-transporter of h in small intestine and kidney, encoded by (Slc3a2 and Slc7a6) or (Slc3a2 and Slc7a7).
- atp c10h12n5o13p3 [cytosol] + CoA [cytosol] + arachidic acid [extracellular space] => amp c10h12n5o7p [cytosol] + diphosphate [cytosol] + arachidyl coenzyme a [cytosol]. Uptake of arachidate by the enterocytes, encoded by Slc27a1 or Slc27a2 or Slc27a3 or Slc27a4.
- o acetylcarnitine c9h17no4 [peroxisome] <=> o acetylcarnitine c9h17no4 [cytosol]. transport of acetylcarnitine from peroxisomes to cytosol, encoded by Slc25a20.
- propanoyl-coa + l-carnitine <=> CoA + propionyl-carnitine in the cytosol. production of propionylcarnitine, encoded by Cpt1a or Cpt1b or Cpt1c.
- l-carnitine + butanoyl-coa <=> CoA + butyryl carnitine in the cytosol. production of butyrylcarnitine, encoded by Cpt1a or Cpt1b or Cpt1c.
- butyryl carnitine [cytosol] => butyryl carnitine [mitochondrion]. transport of bytyrylcarnitine into mitochondrial matrix, encoded by Slc25a20.
- CoA + butyryl carnitine => l-carnitine + butanoyl-coa in the mitochondrion. transport of butyryl carnitine in the mitochondrial matrix for final hydrolysis, encoded by Cpt2.
- l-carnitine + octenoyl coenzyme a <=> CoA + octanoyl carnitine in the cytosol. production of octanoylcarnitine, encoded by Cpt1c or Cpt1a or Cpt1b.
- 4,8 dimethylnonanoyl carnitine [peroxisome] => 4,8 dimethylnonanoyl carnitine [cytosol]. transport of dimethylnonanoylcarnitine from peroxisomes to cytosol, encoded by Slc25a20.
- chsterol c [cytosol] <=> chsterol c [extracellular space]. CHOLESTTDe vesicular transport, no gene assigned.
- atp c10h12n5o13p3 + CoA + behenate, docosanoate => amp c10h12n5o7p + diphosphate + docosanoyl coenzyme a in the cytosol. activation of docosanoic acid for transport, encoded by Slc27a1 or Slc27a2 or Slc27a3 or Slc27a4 or Slc27a6 or Acsbg2 or LOC100773414 or Acsbg1.
- l-argininium(1+) [cytosol] + H+ [extracellular space] + l-glutamine [extracellular space] => H+ [cytosol] + l-glutamine [cytosol] + l-argininium(1+) [extracellular space]. transport of Glutamine by y+LAT1 or y+LAT2 with co-transporter of h in small intestine and kidney, encoded by (Slc3a2 and Slc7a6) or (Slc3a2 and Slc7a7).
- (s)-3-hydroxydecanoyl-coa [mitochondrion] <=> (s)-3-hydroxydecanoyl-coa [cytosol]. transport of (S)-3-Hydroxydecanoyl-CoA from mitochondria into the cytosol, encoded by Dbi.
- l-carnitine + (s)-3-hydroxydecanoyl-coa <=> CoA + 3-hydroxydecanoylcarnitine in the cytosol. production of 3-OHdecanoylcarnitinec, encoded by Cpt1c or Cpt1a or Cpt1b.
- 3-hydroxydecanoylcarnitine [cytosol] => 3-hydroxydecanoylcarnitine [extracellular space]. transport of 3-hydroxydecanoyl carnitine into extra cellular space, no gene assigned.
- (s)-3-hydroxydodecanoyl-coa [mitochondrion] <=> (s)-3-hydroxydodecanoyl-coa [cytosol]. transport of (S)-3-Hydroxydodecanoyl-CoA from mitochondria into the cytosol, encoded by Dbi.
- l-carnitine + (s)-3-hydroxydodecanoyl-coa <=> CoA + 3-hydroxydodecanoylcarnitine in the cytosol. production of 3-OHdodecanoylcarnitinec, encoded by Cpt1c or Cpt1a or Cpt1b.
- 3-hydroxydodecanoylcarnitine [cytosol] => 3-hydroxydodecanoylcarnitine [extracellular space]. transport of 3-hydroxydodecanoyl carnitine into extra cellular space, no gene assigned.
- 3-hydroxyhexadecanoylcoa [mitochondrion] <=> 3-hydroxyhexadecanoylcoa [cytosol]. transport of 3-hydroxyhexadecanoylcoa from mitochondria into the cytosol, encoded by Dbi.
- l-carnitine + 3-hydroxyhexadecanoylcoa <=> CoA + 3-hydroxyhexadecanoylcarnitine in the cytosol. production of 3-hydroxyhexadecanoylcarnitinec, encoded by Cpt1a or Cpt1b or Cpt1c.
- 3-hydroxyhexadecanoylcarnitine [cytosol] => 3-hydroxyhexadecanoylcarnitine [extracellular space]. transport of 3-hydroxyhexadecanoyl carnitine into extra cellular space, no gene assigned.
- l-argininium(1+) [cytosol] + sodium [extracellular space] + l-histidine [extracellular space] => l-histidine [cytosol] + sodium [cytosol] + l-argininium(1+) [extracellular space]. Transport of L-Histidine by y+LAT1 or y+LAT2 transporters in small intestine and kidney, encoded by (Slc3a2 and Slc7a6) or (Slc7a7 and Slc3a2).
- l-argininium(1+) [cytosol] + H+ [extracellular space] + l-histidine [extracellular space] => H+ [cytosol] + l-histidine [cytosol] + l-argininium(1+) [extracellular space]. Transport of Histidine by y+LAT1 or y+LAT2 with co-transporter of h in small intestine and kidney, encoded by (Slc3a2 and Slc7a6) or (Slc7a7 and Slc3a2).
- (s)-3-hydroxytetradecanoyl-coa [mitochondrion] <=> (s)-3-hydroxytetradecanoyl-coa [cytosol]. transport of (S)-3-Hydroxytetradecanoyl-CoA from mitochondria into the cytosol, encoded by Dbi.
- l-carnitine + (s)-3-hydroxytetradecanoyl-coa <=> CoA + 3-hydroxy-tetradecanoyl carnitine in the cytosol. production of 3-hydroxytetradecanoylcarnitine, encoded by Cpt1c or Cpt1a or Cpt1b.
- 3-hydroxy-tetradecanoyl carnitine [cytosol] => 3-hydroxy-tetradecanoyl carnitine [extracellular space]. transport of 3-hydroxy-tetradecanoyl carnitine into extra cellular space, no gene assigned.
- isovaleryl-coa [mitochondrion] => isovaleryl-coa [cytosol]. transport of Isovaleryl-CoA from mitochondria into cytosol, encoded by Dbi.
- l-carnitine + isovaleryl-coa <=> CoA + isovaleryl carnitine in the cytosol. production of isovalerylcarnitine, encoded by Cpt1c or Cpt1a or Cpt1b.
- isovaleryl carnitine [cytosol] => isovaleryl carnitine [extracellular space]. transport of isovaleryl carnitine into the extra cellular space, no gene assigned.
- atp c10h12n5o13p3 [cytosol] + CoA [cytosol] + Linoleic Acid [extracellular space] => amp c10h12n5o7p [cytosol] + diphosphate [cytosol] + linoleic coenzyme a [cytosol]. uptake of linoleic acid by the enterocytes, encoded by Slc27a4.
- H+ + malonyl coa c24h33n7o19p3s => co2 + acetyl-coa in the cytosol. Malonyl-CoA Decarboxylase cytoplasmic (EC 4.1.1.9), encoded by Mlycd.
- l-argininium(1+) [cytosol] + H+ [extracellular space] + l-methionine [extracellular space] => H+ [cytosol] + l-methionine [cytosol] + l-argininium(1+) [extracellular space]. transport of Methionine by y+LAT1 or y+LAT2 with co-transporter of h in small intestine and kidney, encoded by (Slc3a2 and Slc7a6) or (Slc3a2 and Slc7a7).
- 2 octadecenoate (n-c18:1) [cytosol] <=> 2 octadecenoate (n-c18:1) [endoplasmic reticulum]. Transport of octadecenoyl coA into the enterocytes, encoded by Fabp1 or Fabp2 or Fabp3 or Fabp4 or Fabp5 or Fabp6 or Fabp7.
- atp c10h12n5o13p3 [cytosol] + CoA [cytosol] + vaccenic acid [extracellular space] => amp c10h12n5o7p [cytosol] + diphosphate [cytosol] + cis-vaccenoyl CoA [cytosol]. uptake of vaccenic acid by cells, encoded by Slc27a1 or Slc27a2 or Slc27a3 or Slc27a4 or Slc27a5 or Slc27a6.
- atp c10h12n5o13p3 [cytosol] + CoA [cytosol] + octadecenoate (n-c18:1) [extracellular space] => amp c10h12n5o7p [cytosol] + diphosphate [cytosol] + octadecenoyl-coa (n-c18:1coa) [cytosol]. uptake of octadecenoate by the enterocytes, encoded by Slc27a4.
- atp c10h12n5o13p3 [cytosol] + CoA [cytosol] + hexadecanoate (n-c16:0) [extracellular space] => amp c10h12n5o7p [cytosol] + diphosphate [cytosol] + palmitoyl-coa (n-c16:0coa) [cytosol]. uptake of Hexadecanoate by the enterocytes (EC 6.2.1.3), encoded by Slc27a4.
- palmitoyl-coa (n-c16:0coa) [cytosol] <=> palmitoyl-coa (n-c16:0coa) [endoplasmic reticulum]. transport of palmitoyl coA into the enterocytes, encoded by Fabp1 or Fabp2 or Fabp3 or Fabp4 or Fabp5 or Fabp6 or Fabp7.
- l-lysinium(1+) => peptidyl-l-lysine in the nucleus. peplys synthesis, no gene assigned.
- l-argininium(1+) [cytosol] + H+ [extracellular space] + l-phenylalanine [extracellular space] => H+ [cytosol] + l-phenylalanine [cytosol] + l-argininium(1+) [extracellular space]. transport of Phenylalanine by y+LAT1 or y+LAT2 with co-transporter of h in small intestine and kidney, encoded by (Slc3a2 and Slc7a6) or (Slc3a2 and Slc7a7).
- atp c10h12n5o13p3 [cytosol] + h2o [cytosol] + pristanoyl-coa; 2,6,10,14-tetramethylpentadecanoyl-coa [cytosol] => H+ [cytosol] + phosphate [cytosol] + adp c10h12n5o10p2 [cytosol] + pristanoyl-coa; 2,6,10,14-tetramethylpentadecanoyl-coa [peroxisome]. transport of pristanoylcoa from cytosol to peroxisomes., encoded by Abcd3 or Abcd4.
- atp c10h12n5o13p3 [cytosol] + CoA [cytosol] + r total 2 position [extracellular space] => amp c10h12n5o7p [cytosol] + diphosphate [cytosol] + rtotal2coa c [cytosol]. uptake of Rtotal2 by enterocytes, encoded by Slc27a4.
- atp c10h12n5o13p3 [cytosol] + CoA [cytosol] + r total 3 position [extracellular space] => amp c10h12n5o7p [cytosol] + diphosphate [cytosol] + rtotal3coa c [cytosol]. uptake of Rtotal3 by enterocytes, encoded by Slc27a4.
- atp c10h12n5o13p3 [cytosol] + CoA [cytosol] + rtotal c [extracellular space] => amp c10h12n5o7p [cytosol] + diphosphate [cytosol] + rtotalcoa c [cytosol]. uptake of Rtotal by enterocytes, encoded by Slc27a4.
- h2o + suberyl-coa; octadioyl-coa => H+ + CoA + suberic acid in the peroxisome. thioesterification of suberyl coa for release into cytosol, encoded by LOC100761464.
- suberic acid [peroxisome] <=> suberic acid [cytosol]. transport of suberic acid into cytosol (diffusion), no gene assigned.
- atp c10h12n5o13p3 + CoA + suberic acid => amp c10h12n5o7p + diphosphate + suberyl-coa; octadioyl-coa in the cytosol. activation of suberic acid for formation of suberyl carnitine, no gene assigned.
- suberyl-coa; octadioyl-coa + l-carnitine <=> CoA + suberyl carnitine; octanedioyl carnitine in the cytosol. production of suberylcarnitine, encoded by Cpt1c or Cpt1a or Cpt1b.
- suberyl carnitine; octanedioyl carnitine [peroxisome] <=> suberyl carnitine; octanedioyl carnitine [cytosol]. transport of suberyl carnitine into cytosol, encoded by Slc25a20.
- atp c10h12n5o13p3 [cytosol] + h2o [cytosol] + phytanoyl-coa(4-) [cytosol] => H+ [cytosol] + phosphate [cytosol] + adp c10h12n5o10p2 [cytosol] + phytanoyl-coa(4-) [peroxisome]. transport of phytanoylcoa from cytosol to peroxisomes., encoded by Abcd3.
- l-carnitine + sebacoyl coenzyme a <=> CoA + sebacoyl carnitine; decanedioyl carnitin in the peroxisome. production of sebacoyl carnitine, encoded by Crot.
- sebacoyl carnitine; decanedioyl carnitin [peroxisome] <=> sebacoyl carnitine; decanedioyl carnitin [cytosol]. transport of sebacoyl carnitine into cytosol, encoded by Slc25a20.
- l-carnitine + sebacoyl coenzyme a <=> CoA + sebacoyl carnitine; decanedioyl carnitin in the cytosol. production of sebacoylcarnitine, encoded by Cpt1c or Cpt1a or Cpt1b.
- h2o + sebacoyl coenzyme a => H+ + CoA + sebacicacid in the peroxisome. thioesterification of sebacoylcoa for release into cytosol, encoded by LOC100761464.
- sebacicacid [peroxisome] <=> sebacicacid [cytosol]. transport of sebacic acid into cytosol (diffusion), no gene assigned.
- atp c10h12n5o13p3 + CoA + sebacicacid => amp c10h12n5o7p + diphosphate + sebacoyl coenzyme a in the cytosol. activation of sebacic acidd, no gene assigned.
- l-carnitine + suberyl-coa; octadioyl-coa <=> CoA + suberyl carnitine; octanedioyl carnitine in the peroxisome. production of suberyl carnitine, encoded by Crot.
- l-carnitine + succinyl-coa <=> CoA + succinyl carnitine in the peroxisome. production of succinyl carnitine, encoded by Crot.
- succinyl carnitine [peroxisome] <=> succinyl carnitine [cytosol]. transport of succinyl carnitine into cytosol, encoded by Slc25a20.
- h2o + succinyl-coa => H+ + CoA + succinate in the peroxisome. thioesterification of succinyl coa for release into cytosol (EC 3.1.2.3), encoded by LOC100773433 or LOC100761464.
- l-leucine [cytosol] + 3,4-dihydroxy-l-phenylalanine; L-Dopa [extracellular space] => 3,4-dihydroxy-l-phenylalanine; L-Dopa [cytosol] + l-leucine [extracellular space]. transport of 3,4-Dihydroxy-L-phenylalanine by LAT1 in association with 4F2hc, across the apical surface of the membranes., encoded by Slc7a5 and Slc3a2.
- l-argininium(1+) [cytosol] + H+ [extracellular space] + l-leucine [extracellular space] => H+ [cytosol] + l-leucine [cytosol] + l-argininium(1+) [extracellular space]. transport of Leucine by y+LAT1 or y+LAT2 with co-transporter of h in small intestine and kidney, encoded by (Slc3a2 and Slc7a6) or (Slc3a2 and Slc7a7).
Boundary reactions, endoplasmic reticulum, leaves the system: ethanolamine phosphate c2h7no4p.
Boundary reactions, cytosol, leaves the system: 2-keto-3-deoxy-d-glycero-d-galactononic acid; phytosphingosine-1-phosphate; indole-5,6-quinone; dna 5-methylcytosine.
Boundary reactions, extracellular space, leaves the system: 3-hydroxy tetradecenoyl-7-carnitine.
Boundary reactions, nucleus, leaves the system: ganglioside gm1.
Boundary reactions, lysosome, leaves the system: gd3.
Boundary reactions, extracellular space, both ways: fumarate.